Vitamin B12 and protoheme metabolism in an organism or community that the file does not name
Subsystem of SRR9220113.asm1 (Gibbons-Lab/2021_microbiome_course_data), a genome-scale metabolic model of an organism or community that the file does not name. It holds 3 reactions and 2 genes.
The model file names no subsystems; reactions are grouped by the subsystem or pathway that their identifiers have in BiGG, VMH, KEGG or MetaCyc, so a group may be only a fragment of its pathway.

1. GDOCBIK
   Adenosyl cobinamide + GTP <=> Adenosyl cobinamide phosphate + GDP + H+  (cytosol)
   Genes: k141_23_2

2. SAMU3
   S-Adenosyl-L-methionine + 7 H+ + Uroporphyrinogen III => S-Adenosyl-L-homocysteine + Precorrin-1  (cytosol)
   Genes: k141_91_31

3. ALMPC
   S-Adenosyl-L-methionine + Precorrin-1 => S-Adenosyl-L-homocysteine + Dihydrosirohydrochlorin + 8 H+  (cytosol)
   Genes: k141_91_31

Genes: k141_91_31, k141_23_2